A KEGG organism pathway
Organism: Canis lupus dingo (dingo) (Eukaryotes > Animals > Mammals > Carnivora)
The steps and any description are KEGG's general ones. This genome's genes are matched to them by orthology.

Reaction sequence 1:
Step 1: [Protein]-L-serine => (Xyl)1 (Ser)1. UDP-D-xylose + [Protein]-L-serine <=> UDP + G00154 (R05925, EC 2.4.2.26). Catalysed by protein xylosyltransferase: XYLT1 (112640325), XYLT2 (112655134).
Step 2: (Xyl)1 (Ser)1 => (Gal)1 (Xyl)1 (Ser)1. UDP-D-galactose + G00154 <=> UDP + G00155 (R05926, EC 2.4.1.133). Catalysed by xylosylprotein 4-beta-galactosyltransferase: B4GALT7 (112659628).
Step 3: (Gal)1 (Xyl)1 (Ser)1 => (Gal)2 (Xyl)1 (Ser)1. UDP-D-galactose + G00155 <=> UDP + G00156 (R05927, EC 2.4.1.134). Catalysed by galactosylxylosylprotein 3-beta-galactosyltransferase: B3GALT6 (112647021).
Step 4: (Gal)2 (Xyl)1 (Ser)1 => (Gal)2 (GlcA)1 (Xyl)1 (Ser)1. UDP-D-glucuronate + G00156 <=> UDP + G00157 (R05928, EC 2.4.1.135). Catalysed by galactosylgalactosylxylosylprotein 3-beta-glucuronosyltransferase 3: B3GAT3 (112659540).

Reaction sequence 2:
Step 1: (Gal)2 (GlcA)1 (Xyl)1 (Ser)1 => (Gal)2 (GalNAc)1 (GlcA)1 (Xyl)1 (Ser)1. UDP-N-acetyl-D-galactosamine + G00157 <=> UDP + G00158 (R05929, EC 2.4.1.174). Catalysed by chondroitin sulfate N-acetylgalactosaminyltransferase 1/2: CSGALNACT1 (112659138), CSGALNACT2 (112672018).
Step 2: (Gal)2 (GalNAc)1 (GlcA)1 (Xyl)1 (Ser)1 => (Gal)2 (GalNAc)1 (GlcA)2 (Xyl)1 (Ser)1. UDP-D-glucuronate + G00158 <=> UDP + G00159 (R05931, EC 2.4.1.226). Catalysed by chondroitin polymerizing factor: CHPF (112656672); chondroitin polymerizing factor 2: CHPF2 (112663518); chondroitin sulfate synthase: CHSY3 (112649902), CHSY1 (112653669).
Step 3: (Gal)2 (GalNAc)1 (GlcA)2 (Xyl)1 (Ser)1 => (Gal)2 (GalNAc)2 (GlcA)2 (Xyl)1 (Ser)1. UDP-N-acetyl-D-galactosamine + G00159 <=> UDP + G00160 (R05932, EC 2.4.1.175). Catalysed by chondroitin polymerizing factor: CHPF; chondroitin sulfate synthase: CHSY3, CHSY1.

Further reactions:
- Chondroitin <=> Dermatan (R04104, EC 5.1.3.19). Catalysed by chondroitin-glucuronate 5-epimerase: DSEL (112644001), DSE (112644449).

Other genes on the map:
- CHST11 (112669302): carbohydrate sulfotransferase 11 isoform X1 [K01017; EC 2.8.2.5]
- CHST3 (112651317): carbohydrate sulfotransferase 3 [K01020; EC 2.8.2.17]
- UST (112644283): dermatan/chondrotin sulfate uronyl 2-O-sulfotransferase UST [K03193; EC 2.8.2.-]
- CHST12 (112640199): carbohydrate sulfotransferase 12 [K04742; EC 2.8.2.5]
- CHST7 (112673248): carbohydrate sulfotransferase 7 [K04743; EC 2.8.2.17]
- CHST13 (112660314): carbohydrate sulfotransferase 13 isoform X1 [K07779; EC 2.8.2.5]
- CHST14 (112676117): carbohydrate sulfotransferase 14 [K08105; EC 2.8.2.35]
- CHST15 (112672462): carbohydrate sulfotransferase 15 [K08106; EC 2.8.2.33]

This pathway is Glycosaminoglycan biosynthesis - chondroitin sulfate / dermatan sulfate - Canis lupus dingo (dingo).
KEGG pathway clud00532
Class: Metabolism > Glycan biosynthesis and metabolism

Glycosaminoglycans (GAGs) are linear polysaccharide chains consisting of repeating disaccharide units and form proteglycans by covalently attaching to their core proteins. Chondroitin sulfate (CS) is a glycosaminoglycan with the disaccharide unit of beta-D-galactosamine (GalNAc) and beta-D-glucuronic acid (GlcA), and often modified with ester-linked sulfate at certain positions. Dermatan sulfate (DS) is a modified form of CS, in which a portion of D-glucuronate residues is epimerized to L-iduronates (IdoA). CS and DS are linked to serine residues in core proteins via a linkage tetrasaccharide formed by the transfer of xylose and three more residues. The assembly process of CS is initiated by transferring GalNAc residue to the linkage tetrasaccharide. The polymerization is catalyzed by bifunctional enzymes (chondroitin synthases) possessing both beta 1,3 glucuronosyltransferase and beta 1,4 N-acetylgalactosaminyltransferase activities. Chondroitin polymerization also requires the action of the chondroitin polymerizing factor. There are various O-sulfation patterns in CS and DS, where 4-O sulfation and 6-O sulfation of GalNAc and 2-O-sulfation of the uronic acids (GlcA / IdoA) are mainly found.

Modules complete in this genome:
- Glycosaminoglycan biosynthesis, linkage tetrasaccharide (M00057)
- Glycosaminoglycan biosynthesis, chondroitin sulfate backbone (M00058)
